PJ (cumbof/muODE): TYR-DEG-4HPAC
Organism: an organism or community that the file does not name
19 reactions and 2 genes.

- H2O + O2 + Tryptamine -> H2O2 + NH3 + Indoleacetaldehyde in the cytosol. Tryptamine:oxygen oxidoreductase(deaminating)(flavin-containing) (EC 1.4.3.4), encoded by CP102285_1_1012. KEGG R02173; MetaNetX MNXR104952.
- H2O + O2 + Tyramine -> H2O2 + NH3 + 4-Hydroxyphenylacetaldehyde in the cytosol. Tyramine:oxygen oxidoreductase(deaminating)(flavin-containing) (EC 1.4.3.4), encoded by CP102285_1_1012. KEGG R02382; MetaNetX MNXR104996.
- H2O + NAD + 4-Hydroxyphenylacetaldehyde <-> 2 H+ + NADH + 4-Hydroxyphenylacetate in the cytosol. 4-Hydroxyphenylacetaldehyde:NAD+ oxidoreductase (EC 1.2.1.29), encoded by CP102285_1_1276. MetaNetX MNXR95004.
- H2O + O2 + Aminoacetone -> H2O2 + NH3 + 2-Oxopropanal in the cytosol. Aminoacetone:oxygen oxidoreductase(deaminating)(flavin-containing) (EC 1.4.3.4), encoded by CP102285_1_1012. KEGG R02529; MetaNetX MNXR95149.
- H2O + O2 + Arterenol -> H2O2 + NH3 + 3,4-Dihydroxymandelaldehyde in the cytosol. 4-[(1R)-2-Amino-1-hydroxyethyl]-1,2-benzenediol:oxygen oxidoreductase(deaminating)(flavin-containing) (EC 1.4.3.4), encoded by CP102285_1_1012. KEGG R02532; MetaNetX MNXR94988.
- H2O + O2 + Phenethylamine -> H2O2 + NH3 + alpha-Tolualdehyde in the cytosol. Phenethylamine:oxygen oxidoreductase (deaminating) (EC 1.4.3.4), encoded by CP102285_1_1012. KEGG R02613; MetaNetX MNXR102461.
- H2O + O2 + Serotonin -> H2O2 + NH3 + 5-Hydroxyindoleacetaldehyde in the cytosol. 5-Hydroxytryptamine:oxygen oxidoreductase(deaminating)(flavin-containing) (EC 1.4.3.4), encoded by CP102285_1_1012. KEGG R02908; MetaNetX MNXR95082.
- H2O + O2 + L-Adrenaline -> H2O2 + 3,4-Dihydroxymandelaldehyde + Methanamine in the cytosol. 4-[(1R)-1-Hydroxy-2-(methylamino)ethyl]-1,2-benzenediol:oxygen oxidoreductase(deaminating)(flavin-containing) (EC 1.4.3.4), encoded by CP102285_1_1012. KEGG R02919; MetaNetX MNXR107825.
- H2O + O2 + N-Acetylputrescine -> H2O2 + NH3 + N4-Acetylaminobutanal in the cytosol. N-Acetylputrescine:oxygen oxidoreductase(deaminating)(flavin-containing) (EC 1.4.3.4), encoded by CP102285_1_1012. KEGG R04025; MetaNetX MNXR95900.
- H2O + O2 + Dopamine -> H2O2 + NH3 + Protocatechuatealdehyde in the cytosol. 4-(2-Aminoethyl)-1,2-benzenediol:oxygen oxidoreductase(deaminating)(flavin-containing) (EC 1.4.3.4), encoded by CP102285_1_1012. KEGG R04300; MetaNetX MNXR94989.
- H2O + O2 + 3-Methylhistamine -> H2O2 + NH3 + Methylimidazoleacetaldehyde in the cytosol. N-Methylhistamine:oxygen oxidoreductase (deaminating) (copper-containing) (EC 1.4.3.4), encoded by CP102285_1_1012. KEGG R04674; MetaNetX MNXR109037.
- H2O + O2 + 3-Methoxytyramine -> H2O2 + NH3 + 3-Methoxy-4-hydroxyphenylacetaldehyde in the cytosol. 3-Methoxytyramine:oxygen oxidoreductase (deaminating) (copper-containing) (EC 1.4.3.4), encoded by CP102285_1_1012. KEGG R04890; MetaNetX MNXR94931.
- H2O + O2 + L-Normetanephrine -> H2O2 + NH3 + 3-Methoxy-4-hydroxyphenylglycolaldehyde in the cytosol. L-Normetanephrine:oxygen oxidoreductase (deaminating) (copper-containing) (EC 1.4.3.4), encoded by CP102285_1_1012. KEGG R04893; MetaNetX MNXR109198.
- H2O + O2 + L-Metanephrine -> H2O2 + Methanamine + 3-Methoxy-4-hydroxyphenylglycolaldehyde in the cytosol. L-Metanephrine:oxygen oxidoreductase (deaminating) (flavin-containing) (EC 1.4.3.4), encoded by CP102285_1_1012. KEGG R04894; MetaNetX MNXR109199.
- O2 + 3-Hydroxykynurenamine -> H2O2 + NH3 + Quinoline-4,8-diol in the cytosol. 3-Hydroxykynurenamine:oxygen oxidoreductase(deaminating)(flavin-containing) (EC 1.4.3.4), encoded by CP102285_1_1012. KEGG R04907; MetaNetX MNXR94907.
- O2 + 5-Hydroxykynurenamine -> H2O2 + NH3 + Quinoline-4,6-diol in the cytosol. 5-Hydroxykynurenamine:oxygen oxidoreductase(deaminating)(flavin-containing) (EC 1.4.3.4), encoded by CP102285_1_1012.
- H2O + O2 + Didemethylcitalopram -> H2O2 + NH3 + Citalopram aldehyde in the cytosol. didemethylcitalopram:oxygen oxidoreductase(deaminating)(flavin-containing) (EC 1.4.3.4), encoded by CP102285_1_1012. KEGG R08348; MetaNetX MNXR97217.
- H2O + O2 + Citalopram -> H2O2 + Citalopram aldehyde + (CH3)2NH in the cytosol. Citalopram:oxygen oxidoreductase(deaminating)(flavin-containing) (EC 1.4.3.4), encoded by CP102285_1_1012. KEGG R08346; MetaNetX MNXR111897.
- H2O + O2 + Demethylcitalopram -> H2O2 + Methanamine + Citalopram aldehyde in the cytosol. Demethylcitalopram:oxygen oxidoreductase(deaminating)(flavin-containing) (EC 1.4.3.4), encoded by CP102285_1_1012. KEGG R08347; MetaNetX MNXR111898.

Genes: CP102285_1_1012, CP102285_1_1276